Cardiolipin Biosynthesis CL(8:0/12:0/i-13:0/25:0) (SMP0305245)

Organism: Mus musculus
Category: Metabolite Pathway / Metabolic

Summary
Cardiolipin (CL) is an important component of the inner mitochondrial membrane where it constitutes about 20% of the total lipid composition. It is essential for the optimal function of numerous enzymes that are involved in mitochondrial energy metabolism (Wikipedia). Cardiolipin biosynthesis occurs mainly in the mitochondria, but there also exists an alternative synthesis route for CDP-diacylglycerol that takes place in the endoplasmic reticulum. This second route may supplement this pathway. All membrane-localized enzymes are coloured dark green in the image. First, dihydroxyacetone phosphate (or glycerone phosphate) from glycolysis is used by the cytosolic enzyme glycerol-3-phosphate dehydrogenase [NAD(+)] to synthesize sn-glycerol 3-phosphate. Second, the mitochondrial outer membrane enzyme glycerol-3-phosphate acyltransferase esterifies an acyl-group to the sn-1 position of sn-glycerol 3-phosphate to form 1-acyl-sn-glycerol 3-phosphate (lysophosphatidic acid or LPA). Third, the enzyme 1-acyl-sn-glycerol-3-phosphate acyltransferase converts LPA into phosphatidic acid (PA or 1,2-diacyl-sn-glycerol 3-phosphate) by esterifying an acyl-group to the sn-2 position of the glycerol backbone. PA is then transferred to the inner mitochondrial membrane to continue cardiolipin synthesis. Fourth, magnesium-dependent phosphatidate cytidylyltransferase catalyzes the conversion of PA into CDP-diacylglycerol. Fifth, CDP-diacylglycerol--glycerol-3-phosphate 3-phosphatidyltransferase synthesizes phosphatidylglycerophosphate (PGP). Sixth, phosphatidylglycerophosphatase and protein-tyrosine phosphatase dephosphorylates PGP to form phosphatidylglycerol (PG). Last, cardiolipin synthase catalyzes the synthesis of cardiolipin by transferring a phosphatidyl group from a second CDP-diacylglycerol to PG. It requires a divalent metal cation cofactor.

References
PMID 3027100, PMID 3755721, PMID 3015943, PMID 1721057, PMID 16682971, PMID 16141072